A KEGG organism pathway
Organism: Nitrosococcus halophilus (Prokaryotes > Bacteria > other Gammaproteobacteria > Nitrosococcus) (part 2 of 2)
Projected from a reference pathway through KEGG orthologs, so not all of it need apply to this organism.

[Reaction sequence 13 (genes listed for only part of it)]
(6) Hydroxymethylbilane => Uroporphyrinogen III. Reaction R03165. No gene is listed for this step.
(7) Uroporphyrinogen III => Coproporphyrinogen III. Uroporphyrinogen III <=> Coproporphyrinogen III + 4 CO2 (R03197, EC 4.1.1.37). Catalysed by uroporphyrinogen decarboxylase: Nhal_3810.
(8) Coproporphyrinogen III => Protoporphyrinogen IX. Coproporphyrinogen III + Oxygen <=> Protoporphyrinogen IX + 2 CO2 + 2 H2O (R03220, EC 1.3.3.3). Catalysed by coproporphyrinogen III oxidase: Nhal_3463.
(9) Protoporphyrinogen IX => Protoporphyrin. Protoporphyrinogen IX + 3 Acceptor <=> Protoporphyrin + 3 Reduced acceptor (R12605, EC 1.3.99.-). Catalysed by protoporphyrinogen IX oxidase: Nhal_3520.
(10) Protoporphyrin => Heme. Protoporphyrin + Fe2+ <=> Heme + 2 H+ (R00310, EC 4.98.1.1). Catalysed by protoporphyrin/coproporphyrin ferrochelatase: Nhal_1056.

[Reaction sequence 14 (genes listed for only part of it)]
(1) L-Glutamyl-tRNA(Glu) => (S)-4-Amino-5-oxopentanoate. Reaction R04109 (Nhal_3927), as in step 2 of reaction sequence 13.
(2) (S)-4-Amino-5-oxopentanoate => 5-Aminolevulinate. Reaction R02272 (Nhal_3767), as in step 3 of reaction sequence 13.
(3) 5-Aminolevulinate => Porphobilinogen. Reaction R00036 (Nhal_3711), as in step 4 of reaction sequence 13.
(4) Porphobilinogen => Hydroxymethylbilane. Reaction R00084 (Nhal_3936), as in step 5 of reaction sequence 13.
(5) Hydroxymethylbilane => Uroporphyrinogen III. Reaction R03165. No gene is listed for this step.
(6) Uroporphyrinogen III => Precorrin 2. 2 S-Adenosyl-L-methionine + Uroporphyrinogen III <=> 2 S-Adenosyl-L-homocysteine + Precorrin 2 (R03194, EC 2.1.1.107). Catalysed by uroporphyrin-III C-methyltransferase / precorrin-2 dehydrogenase / sirohydrochlorin ferrochelatase: Nhal_2685; uroporphyrin-III C-methyltransferase: Nhal_3934.
(7) Precorrin 2 => Sirohydrochlorin. Precorrin 2 + NAD+ <=> Sirohydrochlorin + NADH + H+ (R03947, EC 1.3.1.76). Catalysed by uroporphyrin-III C-methyltransferase / precorrin-2 dehydrogenase / sirohydrochlorin ferrochelatase: Nhal_2685.
(8) Sirohydrochlorin => Siroheme. Siroheme + 2 H+ <=> Fe2+ + Sirohydrochlorin (R02864, EC 4.99.1.4). Catalysed by uroporphyrin-III C-methyltransferase / precorrin-2 dehydrogenase / sirohydrochlorin ferrochelatase: Nhal_2685.

[Reaction sequence 15]
(1) L-Glutamine => Carbamoyl phosphate. 2 ATP + L-Glutamine + HCO3- + H2O <=> 2 ADP + Orthophosphate + L-Glutamate + Carbamoyl phosphate (R00575, EC 6.3.5.5). Catalysed by carbamoyl-phosphate synthase large subunit: Nhal_3709; carbamoyl-phosphate synthase small subunit: Nhal_3710.
(2) Carbamoyl phosphate => N-Carbamoyl-L-aspartate. Carbamoyl phosphate + L-Aspartate <=> Orthophosphate + N-Carbamoyl-L-aspartate (R01397, EC 2.1.3.2). Catalysed by aspartate carbamoyltransferase catalytic subunit: Nhal_0209, Nhal_2221.
(3) N-Carbamoyl-L-aspartate => (S)-Dihydroorotate. (S)-Dihydroorotate + H2O <=> N-Carbamoyl-L-aspartate (R01993, EC 3.5.2.3). Catalysed by dihydroorotase: Nhal_0208, Nhal_0654.
(4) (S)-Dihydroorotate => Orotate. (S)-Dihydroorotate + NAD+ <=> Orotate + H+ + NADH (R01869, EC 1.3.1.14). Catalysed by dihydroorotate dehydrogenase electron transfer subunit: Nhal_0207; dihydroorotate dehydrogenase (NAD+) catalytic subunit: Nhal_3461.
(5) Orotate + 5-Phospho-alpha-D-ribose 1-diphosphate => Orotidine 5'-phosphate. Orotidine 5'-phosphate + Diphosphate <=> Orotate + 5-Phospho-alpha-D-ribose 1-diphosphate (R01870, EC 2.4.2.10). Catalysed by orotate phosphoribosyltransferase: Nhal_3798.
(6) Orotidine 5'-phosphate => UMP. Orotidine 5'-phosphate <=> UMP + CO2 (R00965, EC 4.1.1.23). Catalysed by orotidine-5'-phosphate decarboxylase: Nhal_2351.

[Reaction sequence 16 (genes listed for only part of it)]
(1) Sulfur-carrier protein => Adenylyl-[sulfur-carrier protein]. Reaction R07459. No gene is listed for this step.
(2) Adenylyl-[sulfur-carrier protein] => Thiocarboxy-[sulfur-carrier protein]. Reaction R07461. No gene is listed for this step.
(3) New starting compound: Glycine => Iminoglycine. Glycine + Oxygen <=> Iminoglycine + Hydrogen peroxide (R07463, EC 1.4.3.19). Catalysed by glycine oxidase: Nhal_0915.
(4) 1-Deoxy-D-xylulose 5-phosphate + Iminoglycine + Thiocarboxy-[sulfur-carrier protein] => 2-[(2R,5Z)-2-Carboxy-4-methylthiazol-5(2H)-ylidene]ethyl phosphate. 1-Deoxy-D-xylulose 5-phosphate + Iminoglycine + Thiocarboxy-[sulfur-carrier protein] <=> 2-[(2R,5Z)-2-Carboxy-4-methylthiazol-5(2H)-ylidene]ethyl phosphate + Sulfur-carrier protein + 2 H2O (R10247, EC 2.8.1.10). Catalysed by thiazole synthase: Nhal_3159.
(5) 2-[(2R,5Z)-2-Carboxy-4-methylthiazol-5(2H)-ylidene]ethyl phosphate => 2-(2-Carboxy-4-methylthiazol-5-yl)ethyl phosphate. Reaction R09977. No gene is listed for this step.
(6) New starting compound: Aminoimidazole ribotide => 4-Amino-2-methyl-5-(phosphooxymethyl)pyrimidine. Aminoimidazole ribotide + S-Adenosyl-L-methionine <=> 4-Amino-2-methyl-5-(phosphooxymethyl)pyrimidine + 5'-Deoxyadenosine + L-Methionine + Formate + CO (R03472, EC 4.1.99.17). Catalysed by phosphomethylpyrimidine synthase: Nhal_3467.
(7) 4-Amino-2-methyl-5-(phosphooxymethyl)pyrimidine => 4-Amino-5-hydroxymethyl-2-methylpyrimidine diphosphate. ATP + 4-Amino-2-methyl-5-(phosphooxymethyl)pyrimidine <=> ADP + 4-Amino-5-hydroxymethyl-2-methylpyrimidine diphosphate (R04509, EC 2.7.4.7). Catalysed by hydroxymethylpyrimidine/phosphomethylpyrimidine kinase: Nhal_1399.
(8) 4-Amino-5-hydroxymethyl-2-methylpyrimidine diphosphate + 2-(2-Carboxy-4-methylthiazol-5-yl)ethyl phosphate => Thiamin monophosphate. 4-Amino-5-hydroxymethyl-2-methylpyrimidine diphosphate + 2-(2-Carboxy-4-methylthiazol-5-yl)ethyl phosphate <=> Thiamin monophosphate + Diphosphate + CO2 (R10712, EC 2.5.1.3). Catalysed by thiamine-phosphate pyrophosphorylase: Nhal_3764.
(9) Thiamin monophosphate => Thiamin diphosphate. ATP + Thiamin monophosphate <=> ADP + Thiamin diphosphate (R00617, EC 2.7.4.16). Catalysed by thiamine-monophosphate kinase: Nhal_2448.

[Reaction sequence 17 (genes listed for only part of it)]
(1) D-Erythrose 4-phosphate <=> 4-Phospho-D-erythronate. Reaction R01825. No gene is listed for this step.
(2) 4-Phospho-D-erythronate <=> 2-Oxo-3-hydroxy-4-phosphobutanoate. Reaction R04210. No gene is listed for this step.
(3) 2-Oxo-3-hydroxy-4-phosphobutanoate <=> O-Phospho-4-hydroxy-L-threonine. O-Phospho-4-hydroxy-L-threonine + 2-Oxoglutarate <=> 2-Oxo-3-hydroxy-4-phosphobutanoate + L-Glutamate (R05085, EC 2.6.1.52). Catalysed by phosphoserine aminotransferase: Nhal_2629.
(4) O-Phospho-4-hydroxy-L-threonine => 2-Amino-3-oxo-4-phosphonooxybutyrate. O-Phospho-4-hydroxy-L-threonine + NAD+ <=> 2-Amino-3-oxo-4-phosphonooxybutyrate + NADH + H+ (R05681, EC 1.1.1.262). Catalysed by 4-hydroxythreonine-4-phosphate dehydrogenase: Nhal_2086.
(5) 2-Amino-3-oxo-4-phosphonooxybutyrate => 3-Amino-2-oxopropyl phosphate. 2-Amino-3-oxo-4-phosphonooxybutyrate <=> 3-Amino-2-oxopropyl phosphate + CO2 (R07406, EC 1.1.1.262). Catalysed by 4-hydroxythreonine-4-phosphate dehydrogenase: Nhal_2086.
(6) 3-Amino-2-oxopropyl phosphate => Pyridoxine phosphate. 3-Amino-2-oxopropyl phosphate + 1-Deoxy-D-xylulose 5-phosphate <=> Pyridoxine phosphate + Orthophosphate + 2 H2O (R05838, EC 2.6.99.2). Catalysed by pyridoxine 5-phosphate synthase: Nhal_2439.
(7) Pyridoxine phosphate => Pyridoxal phosphate. Pyridoxine phosphate + Oxygen <=> Hydrogen peroxide + Pyridoxal phosphate (R00278, EC 1.4.3.5). Catalysed by pyridoxamine 5'-phosphate oxidase: Nhal_0102.

[Reaction sequence 18 (genes listed for only part of it)]
(1) L-Tryptophan => L-Formylkynurenine. L-Tryptophan + Oxygen <=> L-Formylkynurenine (R00678, EC 1.13.11.11, 1.13.11.52). Catalysed by tryptophan 2,3-dioxygenase: Nhal_1215; indoleamine 2,3-dioxygenase: Nhal_1432.
(2) L-Formylkynurenine => L-Kynurenine. Reaction R01959. No gene is listed for this step.
(3) L-Kynurenine => 3-Hydroxy-L-kynurenine. Reaction R01960. No gene is listed for this step.
(4) 3-Hydroxy-L-kynurenine => 3-Hydroxyanthranilate. 3-Hydroxy-L-kynurenine + H2O <=> 3-Hydroxyanthranilate + L-Alanine (R02668, EC 3.7.1.3). Catalysed by kynureninase: Nhal_1216.
(5) 3-Hydroxyanthranilate => 2-Amino-3-carboxymuconate semialdehyde. Reaction R02665. No gene is listed for this step.
(6) 2-Amino-3-carboxymuconate semialdehyde => Quinolinate. Quinolinate + H2O <=> 2-Amino-3-carboxymuconate semialdehyde (R04293). Non-enzymatic.
(7) Quinolinate => Nicotinate D-ribonucleotide. Reaction R03348 (Nhal_2686), as in step 3 of reaction sequence 6.
(8) Nicotinate D-ribonucleotide => Deamino-NAD+. Reaction R03005 (Nhal_0541), as in step 4 of reaction sequence 6.
(9) Deamino-NAD+ => NAD+. Reaction R00257 (Nhal_0770), as in step 5 of reaction sequence 6.

[Reaction sequence 19 (genes listed for only part of it)]
(1) L-Valine <=> 3-Methyl-2-oxobutanoic acid. L-Valine + 2-Oxoglutarate <=> 3-Methyl-2-oxobutanoic acid + L-Glutamate (R01214, EC 2.6.1.42). Catalysed by branched-chain amino acid aminotransferase: Nhal_0174.
(2) 3-Methyl-2-oxobutanoic acid => 2-Dehydropantoate. 5,10-Methylenetetrahydrofolate + 3-Methyl-2-oxobutanoic acid + H2O <=> Tetrahydrofolate + 2-Dehydropantoate (R01226, EC 2.1.2.11). Catalysed by 3-methyl-2-oxobutanoate hydroxymethyltransferase: Nhal_1072.
(3) 2-Dehydropantoate => (R)-Pantoate. Reaction R02472. No gene is listed for this step.
(4) New starting compound: L-Aspartate => beta-Alanine. L-Aspartate <=> beta-Alanine + CO2 (R00489, EC 4.1.1.11). Catalysed by aspartate 1-decarboxylase: Nhal_1074.
(5) (R)-Pantoate + beta-Alanine => Pantothenate. ATP + (R)-Pantoate + beta-Alanine <=> AMP + Diphosphate + Pantothenate (R02473, EC 6.3.2.1). Catalysed by pantoate--beta-alanine ligase: Nhal_1073.

[Reaction sequence 20 (genes listed for only part of it)]
(1) D-Glyceraldehyde 3-phosphate => (5-Formylfuran-3-yl)methyl phosphate. (5-Formylfuran-3-yl)methyl phosphate + Orthophosphate + 2 H2O <=> 2 D-Glyceraldehyde 3-phosphate (R10935, EC 4.2.3.153). Catalysed by (5-formylfuran-3-yl)methyl phosphate synthase: Nhal_0008.
(2) (5-Formylfuran-3-yl)methyl phosphate => [5-(Aminomethyl)furan-3-yl]methyl phosphate. Reaction R11038. No gene is listed for this step.
(3) [5-(Aminomethyl)furan-3-yl]methyl phosphate => [5-(Aminomethyl)furan-3-yl]methyl diphosphate. [5-(Aminomethyl)furan-3-yl]methyl phosphate + ATP <=> [5-(Aminomethyl)furan-3-yl]methyl diphosphate + ADP (R11039, EC 2.7.4.31). Catalysed by 5-(aminomethyl)-3-furanmethanol phosphate kinase: Nhal_3884.
(4) New starting compound: L-Tyrosine => Tyramine. Reaction R00736. No gene is listed for this step.
(5) Tyramine => gamma-Glutamyltyramine. ATP + Tyramine + L-Glutamate <=> ADP + Orthophosphate + gamma-Glutamyltyramine (R10902, EC 6.3.4.24). Catalysed by tyramine---L-glutamate ligase: Nhal_3881.
(6) [5-(Aminomethyl)furan-3-yl]methyl diphosphate + gamma-Glutamyltyramine => (4-{4-[2-(gamma-L-Glutamylamino)ethyl]phenoxymethyl}furan-2-yl)methanamine. [5-(Aminomethyl)furan-3-yl]methyl diphosphate + gamma-Glutamyltyramine <=> (4-{4-[2-(gamma-L-Glutamylamino)ethyl]phenoxymethyl}furan-2-yl)methanamine + Diphosphate (R11040, EC 2.5.1.131). Catalysed by (4-(4-[2-(gamma-L-glutamylamino)ethyl]phenoxymethyl)furan-2-yl)methanamine synthase: Nhal_3882.

[Reaction sequence 21 (genes listed for only part of it)]
(1) Tetrahydrofolate => 5,10-Methylenetetrahydrofolate. 5,10-Methylenetetrahydrofolate + Glycine + H2O <=> Tetrahydrofolate + L-Serine (R00945, EC 2.1.2.1). Catalysed by glycine hydroxymethyltransferase: Nhal_2809.
(2) 5,10-Methylenetetrahydrofolate <=> 5,10-Methenyltetrahydrofolate. 5,10-Methylenetetrahydrofolate + NADP+ <=> 5,10-Methenyltetrahydrofolate + NADPH (R01220, EC 1.5.1.5). Catalysed by methylenetetrahydrofolate/methylenetetrahydromethanopterin dehydrogenase (NADP+): Nhal_3872; methylenetetrahydrofolate dehydrogenase (NADP+) / methenyltetrahydrofolate cyclohydrolase: Nhal_0937.
(3) 5,10-Methenyltetrahydrofolate <=> 10-Formyltetrahydrofolate. 5,10-Methenyltetrahydrofolate + H2O <=> 10-Formyltetrahydrofolate + H+ (R01655, EC 3.5.4.9). Catalysed by methylenetetrahydrofolate dehydrogenase (NADP+) / methenyltetrahydrofolate cyclohydrolase: Nhal_0937.
(4) 10-Formyltetrahydrofolate => Tetrahydrofolate. Reaction R00943. No gene is listed for this step.

[Further reactions]
- Demethylmenaquinol => Menaquinol. Demethylmenaquinol + S-Adenosyl-L-methionine <=> Menaquinol + S-Adenosyl-L-homocysteine (R09736, EC 2.1.1.163). Catalysed by demethylmenaquinone methyltransferase / 2-methoxy-6-polyprenyl-1,4-benzoquinol methylase: Nhal_2366, Nhal_3597.
- Cob(II)yrinate a,c diamide => Adenosyl cobyrinate a,c diamide. 2 ATP + 2 Cob(II)yrinate a,c diamide + [Reduced NADPH---hemoprotein reductase] <=> 2 Triphosphate + 2 Adenosyl cobyrinate a,c diamide + [Oxidized NADPH---hemoprotein reductase] (R12184, EC 2.5.1.17). Catalysed by cob(I)alamin adenosyltransferase: Nhal_2689.
- N1-(5-Phospho-alpha-D-ribosyl)-5,6-dimethylbenzimidazole => alpha-Ribazole. N1-(5-Phospho-alpha-D-ribosyl)-5,6-dimethylbenzimidazole + H2O <=> alpha-Ribazole + Orthophosphate (R04594, EC 3.1.3.73). Catalysed by alpha-ribazole phosphatase: Nhal_1052.
- Coproporphyrin III => Fe-coproporphyrin III. Fe-coproporphyrin III + 2 H+ <=> Coproporphyrin III + Fe2+ (R11329, EC 4.99.1.9). Catalysed by protoporphyrin/coproporphyrin ferrochelatase: Nhal_1056.
- D-Glucose 1-phosphate => UDP-glucose. UTP + D-Glucose 1-phosphate <=> Diphosphate + UDP-glucose (R00289, EC 2.7.7.9). Catalysed by UTP--glucose-1-phosphate uridylyltransferase: Nhal_2429.
- UDP-glucose => UDP-glucuronate. UDP-glucose + H2O + 2 NAD+ <=> UDP-glucuronate + 2 NADH + 2 H+ (R00286, EC 1.1.1.22). Catalysed by UDPglucose 6-dehydrogenase: Nhal_3283.
- 3-Aminopropanal => beta-Alanine. 3-Aminopropanal + NAD+ + H2O <=> beta-Alanine + NADH + H+ (R00904, EC 1.2.1.3). Catalysed by aldehyde dehydrogenase (NAD+): Nhal_1763, Nhal_1912, Nhal_3492.
- 8-Amino-7-(carboxyamino)nonanoate => Dethiobiotin. 8-Amino-7-(carboxyamino)nonanoate + ATP <=> Dethiobiotin + ADP + Orthophosphate (R12934, EC 6.3.3.3). Catalysed by dethiobiotin synthetase: Nhal_0768.
- Chorismate => 4-Amino-4-deoxychorismate. Chorismate + L-Glutamine <=> 4-Amino-4-deoxychorismate + L-Glutamate (R01716, EC 2.6.1.85). Catalysed by para-aminobenzoate synthetase component I: Nhal_3883.
- 4-Amino-4-deoxychorismate => 4-Aminobenzoate. 4-Amino-4-deoxychorismate <=> 4-Aminobenzoate + Pyruvate (R05553, EC 4.1.3.38). Catalysed by 4-amino-4-deoxychorismate lyase: Nhal_3120.
- Phylloquinone => Phylloquinol. Phylloquinone + NADH + H+ <=> Phylloquinol + NAD+ (R03816, EC 1.6.5.2). Catalysed by NAD(P)H dehydrogenase (quinone): Nhal_1766, Nhal_2645.
- Heme => Heme O. Heme + H2O + trans,trans-Farnesyl diphosphate <=> Heme O + Diphosphate (R07411, EC 2.5.1.141). Catalysed by heme o synthase: Nhal_0069.
- Heme O => Heme A. Heme O + H2O + 2 Acceptor <=> Heme A + 2 Reduced acceptor (R07412, EC 1.17.99.9). Catalysed by heme a synthase: Nhal_0068.
- GTP => 7,8-Dihydroneopterin 3'-triphosphate. GTP + H2O <=> 7,8-Dihydroneopterin 3'-triphosphate + Formate (R00424, EC 3.5.4.16). Catalysed by GTP cyclohydrolase IA: Nhal_1382; GTP cyclohydrolase IB: Nhal_2796.
- 7,8-Dihydroneopterin 3'-triphosphate => 6-Pyruvoyltetrahydropterin. 7,8-Dihydroneopterin 3'-triphosphate <=> 6-Pyruvoyltetrahydropterin + Triphosphate (R04286, EC 4.2.3.12). Catalysed by 6-pyruvoyltetrahydropterin/6-carboxytetrahydropterin synthase: Nhal_2797.
- 4-Methyl-5-(2-phosphooxyethyl)thiazole + 4-Amino-5-hydroxymethyl-2-methylpyrimidine diphosphate => Thiamin monophosphate. 4-Amino-5-hydroxymethyl-2-methylpyrimidine diphosphate + 4-Methyl-5-(2-phosphooxyethyl)thiazole <=> Diphosphate + Thiamin monophosphate (R03223, EC 2.5.1.3). Catalysed by thiamine-phosphate pyrophosphorylase: Nhal_3764.
- Menaquinone => Menaquinol. Menaquinone + H+ + NADH <=> Menaquinol + NAD+ (R02964, EC 1.6.5.2). Catalysed by NAD(P)H dehydrogenase (quinone): Nhal_1766, Nhal_2645.
- NAD+ => NADP+. ATP + NAD+ <=> ADP + NADP+ (R00104, EC 2.7.1.23). Catalysed by NAD+ kinase: Nhal_0879.
- Dihydrofolate <=> Folate. Dihydrofolate + NAD+ <=> Folate + NADH + H+ (R02235, EC 1.5.1.3). Catalysed by dihydrofolate reductase: Nhal_3903.
- Folate => Tetrahydrofolate. Tetrahydrofolate + 2 NAD+ <=> Folate + 2 NADH + 2 H+ (R00937, EC 1.5.1.3). Catalysed by dihydrofolate reductase: Nhal_3903.
- Tetrahydrofolate <=> THF-L-glutamate. ATP + Tetrahydrofolate + L-Glutamate <=> ADP + Orthophosphate + THF-L-glutamate (R00942, EC 6.3.2.17). Catalysed by dihydrofolate synthase / folylpolyglutamate synthase: Nhal_1972.
- Folate => Tetrahydrofolate. Tetrahydrofolate + 2 NADP+ <=> Folate + 2 NADPH + 2 H+ (R00940, EC 1.5.1.3). Catalysed by dihydrofolate reductase: Nhal_3903.
- Dihydrofolate <=> Folate. Dihydrofolate + NADP+ <=> Folate + NADPH + H+ (R02236, EC 1.5.1.3). Catalysed by dihydrofolate reductase: Nhal_3903.
- UDP-glucuronate <=> UDP-D-galacturonate (R01385, EC 5.1.3.6). Catalysed by UDP-glucuronate 4-epimerase: Nhal_0564.
- 4-Amino-5-hydroxymethyl-2-methylpyrimidine => 4-Amino-2-methyl-5-(phosphooxymethyl)pyrimidine. ATP + 4-Amino-5-hydroxymethyl-2-methylpyrimidine <=> ADP + 4-Amino-2-methyl-5-(phosphooxymethyl)pyrimidine (R03471, EC 2.7.1.49). Catalysed by hydroxymethylpyrimidine/phosphomethylpyrimidine kinase: Nhal_1399.
- Enzyme N6-(dihydrolipoyl)lysine <=> Enzyme N6-(lipoyl)lysine. Enzyme N6-(dihydrolipoyl)lysine + NAD+ <=> Enzyme N6-(lipoyl)lysine + NADH + H+ (R07618, EC 1.8.1.4). Catalysed by dihydrolipoyl dehydrogenase: Nhal_0101, Nhal_2782, Nhal_2902.
- L-Methionine => S-Adenosyl-L-methionine. Orthophosphate + Diphosphate + S-Adenosyl-L-methionine <=> ATP + L-Methionine + H2O (R00177, EC 2.5.1.6). Catalysed by S-adenosylmethionine synthetase: Nhal_0524, Nhal_1396.
- Nicotinamide => Nicotinate. Nicotinamide + H2O <=> Nicotinate + Ammonia (R01268, EC 3.5.1.19). Catalysed by nicotinamidase/pyrazinamidase: Nhal_1587.
- Nicotinate => Nicotinate D-ribonucleotide. Nicotinate D-ribonucleotide + Diphosphate + ADP + Orthophosphate <=> Nicotinate + 5-Phospho-alpha-D-ribose 1-diphosphate + ATP + H2O + H+ (R01724, EC 6.3.4.21). Catalysed by nicotinate phosphoribosyltransferase: Nhal_2995.
- Cob(I)alamin => Cobamide coenzyme. ATP + Cob(I)alamin <=> Triphosphate + Cobamide coenzyme (R01492, EC 2.5.1.17). Catalysed by cob(I)alamin adenosyltransferase: Nhal_2689.
- 3-(4-Hydroxyphenyl)pyruvate => Homogentisate. 3-(4-Hydroxyphenyl)pyruvate + Oxygen <=> Homogentisate + CO2 (R02521, EC 1.13.11.27). Catalysed by 4-hydroxyphenylpyruvate dioxygenase: Nhal_1217.
- 5,6,7,8-Tetrahydromethanopterin => Tetrahydrosarcinapterin. ATP + 5,6,7,8-Tetrahydromethanopterin + L-Glutamate <=> ADP + Orthophosphate + Tetrahydrosarcinapterin (R09594, EC 6.3.2.33). Catalysed by tetrahydromethanopterin:alpha-L-glutamate ligase: Nhal_3877.
- L-Cysteine => [Enzyme]-S-sulfanylcysteine. [Enzyme]-cysteine + L-Cysteine <=> [Enzyme]-S-sulfanylcysteine + L-Alanine (R07460, EC 2.8.1.7). Catalysed by cysteine desulfurase: Nhal_0087, Nhal_1930.
- 7,8-Dihydrobiopterin => Tetrahydrobiopterin. Tetrahydrobiopterin + NADP+ <=> 7,8-Dihydrobiopterin + NADPH + H+ (R11765, EC 1.5.1.3). Catalysed by dihydrofolate reductase: Nhal_3903.
- THF-polyglutamate <=> THF-polyglutamate. ATP + THF-polyglutamate(n) + L-Glutamate <=> ADP + Orthophosphate + THF-polyglutamate(n+1) (R04241, EC 6.3.2.17). Catalysed by dihydrofolate synthase / folylpolyglutamate synthase: Nhal_1972.

This pathway is Biosynthesis of cofactors - Nitrosococcus halophilus.
KEGG pathway nhl01240

[Modules complete in this genome]
- Riboflavin biosynthesis, plants and bacteria, GTP => riboflavin/FMN/FAD (M00125)
- Tetrahydrofolate biosynthesis, GTP => THF (M00126)
- Adenine ribonucleotide biosynthesis, IMP => ADP,ATP (M00049)
- Pyrimidine ribonucleotide biosynthesis, UMP => UDP/UTP,CDP/CTP (M00052)
- NAD biosynthesis, aspartate => quinolinate => NAD (M00115)
- Ubiquinone biosynthesis, prokaryotes, chorismate (+ polyprenyl-PP) => ubiquinol (M00117)
- Glutathione biosynthesis, glutamate => glutathione (M00118)
- Coenzyme A biosynthesis, pantothenate => CoA (M00120)
- Biotin biosynthesis, pimeloyl-ACP/CoA => biotin (M00123)
- Pimeloyl-ACP biosynthesis, BioC-BioH pathway, malonyl-ACP => pimeloyl-ACP (M00572)
- Lipoic acid biosynthesis, plants and bacteria, octanoyl-ACP => dihydrolipoyl-E2/H (M00881)
- Molybdenum cofactor biosynthesis, GTP => molybdenum cofactor (M00880)
